Galactose metabolism in Escherichia coli KTE18
Subsystem of AGORA2 Escherichia coli KTE18, a genome-scale metabolic model of Escherichia coli KTE18, version 2.01. It holds 15 reactions and 25 genes.

1. galactose-6-phosphate isomerase (GAL6PI), EC 5.3.1.26
   6-Phospho-D-galactose ⇌ D-Tagatose 6-phosphate  (cytosol)
   Genes: WP_000151734.1 or WE3_RS20340

2. Galactitol-1-phosphate dehydrogenase (GLTPD), EC 1.1.1.251
   Galactitol 1-phosphate + NAD+ ⇌ H+ + NADH + D-Tagatose 6-phosphate  (cytosol)
   Genes: (WP_000844234.1 or WE3_RS10190) or (WP_000844234.1 or WE3_RS10190)

3. galactonate dehydratase (GALCTND), EC 4.2.1.6
   D-Galactonate → 2-Dehydro-3-deoxy-D-galactonate + H2O  (cytosol)
   Genes: WE3_RS01980 or WE3_RS01980

4. 2-dehydro-3-deoxygalactonokinase (DDGALK), EC 2.7.1.58
   2-Dehydro-3-deoxy-D-galactonate + ATP → 2-Dehydro-3-deoxy-D-galactonate 6-phosphate + ADP + H+  (cytosol)
   Genes: WE3_RS01970 or WP_001525972.1 or WE3_RS01185

5. 2-dehydro-3-deoxy-6-phosphogalactonate aldolase (DDPGALA), EC 4.1.2.21
   2-Dehydro-3-deoxy-D-galactonate 6-phosphate ⇌ Glyceraldehyde 3-phosphate + Pyruvate  (cytosol)
   Genes: (WE3_RS01975 or WE3_RS01190) or WE3_RS05205

6. Tagatose-bisphosphate aldolase (TGBPA), EC 4.1.2.40
   D-Tagatose 1,6-biphosphate ⇌ Dihydroxyacetone phosphate + Glyceraldehyde 3-phosphate  (cytosol)
   Genes: WE3_RS04840

7. galactitol-1-phosphate:NAD+ oxidoreductase (GTLPOR)
   Galactitol 1-phosphate + NAD+ ⇌ L-Tagatose 6-phosphate + NADH  (cytosol)
   Genes: WE3_RS10190 or WP_000844234.1

8. 3-Ketolactose galactohydrolase (KLGH)
   3-Ketolactose + H2O ⇌ 3-Keto-beta-D-galactose + beta D-glucose  (cytosol)
   Genes: WP_001524144.1 or WE3_RS18395

9. b-galactosidase (LACZ), EC 3.2.1.23
   H2O + Lactose → D-Galactose + D-glucose  (cytosol)
   Genes: (WE3_RS18395 or WP_001524144.1) or (WP_001524144.1 or WE3_RS18395)

10. Galactokinase (GALK), EC 2.7.1.6
   ATP + D-Galactose → ADP + D-galactopyranose 1-phosphate + H+  (cytosol)
   Genes: WE3_RS16685 or WP_001524328.1

11. Galactose-1-Phosphate Uridylyltransferase (GALT), EC 2.7.7.10, 2.7.7.64
   D-galactopyranose 1-phosphate + H+ + UTP ⇌ Diphosphate + UDP-D-galactose(2-)  (cytosol)
   Genes: WE3_RS16680 or WP_000191512.1

12. UDPglucose 4-Epimerase (UDPG4E), EC 5.1.3.2
   UDPglucose ⇌ UDP-D-galactose(2-)  (cytosol)
   Genes: WP_001265440.1 or WE3_RS16675

13. UDPglucose-Hexose-1-Phosphate Uridylyltransferase (UGLT), EC 2.7.7.12
   D-galactopyranose 1-phosphate + UDPglucose ⇌ D-Glucose 1-phosphate + UDP-D-galactose(2-)  (cytosol)

14. UTP-Glucose-1-Phosphate Uridylyltransferase (GALU), EC 2.7.7.9
   D-Glucose 1-phosphate + H+ + UTP ⇌ Diphosphate + UDPglucose  (cytosol)
   Genes: WE3_RS14005 or WE3_RS10400 or WP_000718995.1 or WP_000183060.1

15. 1,4-Lactone hydroxyacylhydrolase (LHAH)
   1,4-Lactone + H2O ⇌ 4-Hydroxyacid + H+  (cytosol)
   Genes: WP_000635528.1